# Aminoacyl-tRNA biosynthesis - Bordetella parapertussis Bpp5
KEGG pathway bpar00970
Organism: Bordetella parapertussis Bpp5 (Prokaryotes > Bacteria > Betaproteobacteria > Bordetella)
The steps and any description are KEGG's general ones. This genome's genes are matched to them by orthology.
Only part of this genome's gene assignments is listed here.
Class: Genetic Information Processing > Translation

[Reactions]
L-Tyrosine => L-Tyrosyl-tRNA(Tyr). ATP + L-Tyrosine + tRNA(Tyr) <=> AMP + Diphosphate + L-Tyrosyl-tRNA(Tyr) (R02918, EC 6.1.1.1). Catalysed by tyrosyl-tRNA synthetase: tyrS (BN117_3951).
L-Alanine => L-Alanyl-tRNA. ATP + L-Alanine + tRNA(Ala) <=> AMP + Diphosphate + L-Alanyl-tRNA (R03038, EC 6.1.1.7). Catalysed by alanyl-tRNA synthetase: alaS (BN117_2943).
L-Arginine => L-Arginyl-tRNA(Arg). ATP + L-Arginine + tRNA(Arg) <=> AMP + Diphosphate + L-Arginyl-tRNA(Arg) (R03646, EC 6.1.1.19). Catalysed by arginyl-tRNA synthetase: argS (BN117_4485).
L-Asparaginyl-tRNA(Asn) => L-Aspartyl-tRNA(Asn). L-Asparaginyl-tRNA(Asn) + L-Glutamate + Orthophosphate + ADP <=> L-Aspartyl-tRNA(Asn) + L-Glutamine + ATP + H2O (R04212, EC 6.3.5.6). Catalysed by aspartyl-tRNA(Asn)/glutamyl-tRNA(Gln) amidotransferase subunit B: gatB (BN117_4133); aspartyl-tRNA(Asn)/glutamyl-tRNA(Gln) amidotransferase subunit C: gatC (BN117_4131).
L-Cysteine => L-Cysteinyl-tRNA(Cys). ATP + L-Cysteine + tRNA(Cys) <=> AMP + Diphosphate + L-Cysteinyl-tRNA(Cys) (R03650, EC 6.1.1.16). Catalysed by cysteinyl-tRNA synthetase: cysS (BN117_1438).
L-Glutamine => Glutaminyl-tRNA. ATP + L-Glutamine + tRNA(Gln) <=> AMP + Diphosphate + Glutaminyl-tRNA (R03652, EC 6.1.1.18). Catalysed by glutaminyl-tRNA synthetase: glnS (BN117_1087).
Glutaminyl-tRNA => L-Glutamyl-tRNA(Gln). Glutaminyl-tRNA + L-Glutamate + Orthophosphate + ADP <=> L-Glutamyl-tRNA(Gln) + L-Glutamine + ATP + H2O (R03905, EC 6.3.5.7). Catalysed by aspartyl-tRNA(Asn)/glutamyl-tRNA(Gln) amidotransferase subunit B: gatB; aspartyl-tRNA(Asn)/glutamyl-tRNA(Gln) amidotransferase subunit C: gatC.
Glycine => Glycyl-tRNA(Gly). ATP + Glycine + tRNA(Gly) <=> AMP + Diphosphate + Glycyl-tRNA(Gly) (R03654, EC 6.1.1.14). Catalysed by glycyl-tRNA synthetase alpha chain: glyS(a) (BN117_1023); glycyl-tRNA synthetase beta chain: glyS(b) (BN117_1022).
L-Histidine => L-Histidyl-tRNA(His). ATP + L-Histidine + tRNA(His) <=> AMP + Diphosphate + L-Histidyl-tRNA(His) (R03655, EC 6.1.1.21). Catalysed by histidyl-tRNA synthetase: hisS (BN117_2927).
L-Isoleucine => L-Isoleucyl-tRNA(Ile). ATP + L-Isoleucine + tRNA(Ile) <=> AMP + Diphosphate + L-Isoleucyl-tRNA(Ile) (R03656, EC 6.1.1.5). Catalysed by isoleucyl-tRNA synthetase: ileS (BN117_2052).
L-Leucine => L-Leucyl-tRNA. ATP + L-Leucine + tRNA(Leu) <=> AMP + Diphosphate + L-Leucyl-tRNA (R03657, EC 6.1.1.4). Catalysed by leucyl-tRNA synthetase: leuS (BN117_1573).
L-Lysine => L-Lysyl-tRNA. ATP + L-Lysine + tRNA(Lys) <=> AMP + Diphosphate + L-Lysyl-tRNA (R03658, EC 6.1.1.6). Catalysed by lysyl-tRNA synthetase, class II: lysS (BN117_2171).
L-Methionine => L-Methionyl-tRNA. ATP + L-Methionine + tRNA(Met) <=> AMP + Diphosphate + L-Methionyl-tRNA (R03659, EC 6.1.1.10). Catalysed by methionyl-tRNA synthetase: metG (BN117_0786).
L-Methionyl-tRNA + 10-Formyltetrahydrofolate <=> Tetrahydrofolate + N-Formylmethionyl-tRNA (R03940, EC 2.1.2.9). Catalysed by methionyl-tRNA formyltransferase: BN117_0126.
L-Phenylalanine => L-Phenylalanyl-tRNA(Phe). ATP + L-Phenylalanine + tRNA(Phe) <=> AMP + Diphosphate + L-Phenylalanyl-tRNA(Phe) (R03660, EC 6.1.1.20). Catalysed by phenylalanyl-tRNA synthetase alpha chain: pheS (BN117_1919); phenylalanyl-tRNA synthetase beta chain: pheT (BN117_1920).
L-Proline => L-Prolyl-tRNA(Pro). ATP + L-Proline + tRNA(Pro) <=> AMP + Diphosphate + L-Prolyl-tRNA(Pro) (R03661, EC 6.1.1.15). Catalysed by prolyl-tRNA synthetase: proS (BN117_3839).
L-Serine => L-Seryl-tRNA(Ser). ATP + L-Serine + tRNA(Ser) <=> AMP + Diphosphate + L-Seryl-tRNA(Ser) (R03662, EC 6.1.1.11). Catalysed by seryl-tRNA synthetase: BN117_1206.
L-Threonine => L-Threonyl-tRNA(Thr). ATP + L-Threonine + tRNA(Thr) <=> AMP + Diphosphate + L-Threonyl-tRNA(Thr) (R03663, EC 6.1.1.3). Catalysed by threonyl-tRNA synthetase: thrS (BN117_2030).
L-Tryptophan => L-Tryptophanyl-tRNA(Trp). ATP + L-Tryptophan + tRNA(Trp) <=> AMP + Diphosphate + L-Tryptophanyl-tRNA(Trp) (R03664, EC 6.1.1.2). Catalysed by tryptophanyl-tRNA synthetase: trpS (BN117_3166).
L-Valine => L-Valyl-tRNA(Val). ATP + L-Valine + tRNA(Val) <=> AMP + Diphosphate + L-Valyl-tRNA(Val) (R03665, EC 6.1.1.9). Catalysed by valyl-tRNA synthetase: valS (BN117_2932).
L-Aspartate => L-Aspartyl-tRNA(Asp). tRNA(Asp) + L-Aspartate + ATP <=> L-Aspartyl-tRNA(Asp) + Diphosphate + AMP (R05577, EC 6.1.1.12). Catalysed by aspartyl-tRNA synthetase: aspS (BN117_0114).
L-Glutamate => L-Glutamyl-tRNA(Glu). tRNA(Glu) + L-Glutamate + ATP <=> L-Glutamyl-tRNA(Glu) + Diphosphate + AMP (R05578, EC 6.1.1.17). Catalysed by glutamyl-tRNA synthetase: gltX (BN117_3972).
L-Serine => L-Seryl-tRNA(Sec). ATP + L-Serine + tRNA(Sec) <=> AMP + Diphosphate + L-Seryl-tRNA(Sec) (R08218, EC 6.1.1.11). Catalysed by seryl-tRNA synthetase: BN117_1206.

[Other genes on the map]
tRNA-Asp-1: tRNA-Asp [K14221]
tRNA-Cys: tRNA Cys [K14222]
tRNA-Gln: tRNA Gln [K14223]
tRNA-His: tRNA His [K14226]
tRNA-Ile-2: tRNA-Ile [K14227]
tRNA-Ile-3: tRNA-Ile [K14227]
tRNA-Phe: tRNA Phe [K14231]
tRNA-Thr-1: tRNA-Thr [K14234]
tRNA-Trp: tRNA Trp [K14235]
tRNA-Tyr: tRNA Tyr [K14236]
